One subsystem of EMBL GEMs Dechlorosoma suillum PS, a genome-scale metabolic model of Dechlorosoma suillum PS: 5 reactions and 1 gene.
The model file names no subsystems; reactions are grouped by the subsystem or pathway that their identifiers have in BiGG, VMH, KEGG or MetaCyc, so a group may be only a fragment of its pathway.

reaction | equation | compartment | EC | gene rule | PMID
Acetyl CoA C acyltransferase  decanoyl CoA | Acetyl-CoA + Decanoyl CoA <=> 3-Oxododecanoyl-CoA + CoA | cytosol | 2.3.1.16 | WP_014235437.1 | -
Acetyl CoA C acyltransferase  dodecanoyl CoA | Acetyl-CoA + Dodecanoyl CoA n C120CoA <=> 3-Oxotetradecanoyl-CoA + CoA | cytosol | - | WP_014235437.1 | -
Acyl CoA dehydrogenase  2 methylbutnoyl CoA | O2 + 2 2-Methylbutanoyl-CoA => 2 H2O + 2 Trans-2-Methylbut-2-enoyl-CoA | cytosol | 1.3.99.2 | - | -
Acyl CoA dehydrogenase  decanoyl CoA | NAD+ + Decanoyl CoA <=> Trans-Dec-2-enoyl-CoA + H+ + NADH | cytosol | 1.1.1, 1.3.99.3 | - | -
Acyl CoA dehydrogenase  dodecanoyl CoA | NAD+ + Dodecanoyl CoA n C120CoA <=> H+ + NADH + Trans Dodec 2 enoyl CoA | cytosol | - | - | -

Subsystem: Lipids